# Arginine and proline metabolism - Methanobrevibacter sp. AbM4
KEGG pathway meb00330
Organism: Methanobrevibacter sp. AbM4 (Prokaryotes > Archaea > Methanobacteriota > Methanobrevibacter)
Genes are placed on KEGG's reference pathway by orthology. The organism may not use every step.
Class: Metabolism > Amino acid metabolism

Polyamine biosynthesis, arginine => agmatine => putrescine => spermidine (module M00133, partly present):
1) L-Arginine => Agmatine. L-Arginine <=> Agmatine + CO2 (R00566, EC 4.1.1.19). Catalysed by arginine decarboxylase: pdaD (Abm4_0462).
2) Agmatine => Putrescine. Agmatine + H2O <=> Putrescine + Urea (R01157, EC 3.5.3.11). Catalysed by agmatinase: speB (Abm4_0464).
3) New starting compound: S-Adenosyl-L-methionine => S-Adenosylmethioninamine. Reaction R00178. No gene is listed for this step.
4) S-Adenosylmethioninamine + Putrescine => Spermidine. Reaction R01920. No gene is listed for this step.

Further reactions:
* N4-Acetylaminobutanal => 4-Acetamidobutanoate. N4-Acetylaminobutanal + NAD+ + H2O <=> 4-Acetamidobutanoate + NADH + H+ (R05050, EC 1.2.1.3). Catalysed by aldehyde dehydrogenase (NAD+): Abm4_1628.
* (S)-1-Pyrroline-5-carboxylate <=> L-Proline. L-Proline + NADP+ <=> (S)-1-Pyrroline-5-carboxylate + NADPH + H+ (R01251, EC 1.5.1.2). Catalysed by pyrroline-5-carboxylate reductase: proC (Abm4_0689).
* (S)-1-Pyrroline-5-carboxylate <=> L-Proline. L-Proline + NAD+ <=> (S)-1-Pyrroline-5-carboxylate + NADH + H+ (R01248, EC 1.5.1.2). Catalysed by pyrroline-5-carboxylate reductase: proC.
* 4-Aminobutyraldehyde => 4-Aminobutanoate. 4-Aminobutyraldehyde + NADP+ + H2O <=> 4-Aminobutanoate + NADPH + H+ (R01986, EC 1.2.1.3). Catalysed by aldehyde dehydrogenase (NAD+): Abm4_1628.
* 4-Aminobutyraldehyde => 4-Aminobutanoate. 4-Aminobutyraldehyde + NAD+ + H2O <=> 4-Aminobutanoate + NADH + H+ (R02549, EC 1.2.1.3). Catalysed by aldehyde dehydrogenase (NAD+): Abm4_1628.
* Creatinine => N-Methylhydantoin. Creatinine + H2O <=> N-Methylhydantoin + Ammonia (R02922, EC 3.5.4.21). Catalysed by cytosine/creatinine deaminase: Abm4_0158.
* L-1-Pyrroline-3-hydroxy-5-carboxylate => Hydroxyproline. Hydroxyproline + NAD+ <=> L-1-Pyrroline-3-hydroxy-5-carboxylate + NADH + H+ (R03291, EC 1.5.1.2). Catalysed by pyrroline-5-carboxylate reductase: proC.
* L-1-Pyrroline-3-hydroxy-5-carboxylate => Hydroxyproline. Hydroxyproline + NADP+ <=> L-1-Pyrroline-3-hydroxy-5-carboxylate + NADPH + H+ (R03293, EC 1.5.1.2). Catalysed by pyrroline-5-carboxylate reductase: proC.
* L-erythro-4-Hydroxyglutamate => (4R)-4-Hydroxy-2-oxoglutarate. L-erythro-4-Hydroxyglutamate + 2-Oxoglutarate <=> (4R)-4-Hydroxy-2-oxoglutarate + L-Glutamate (R05052, EC 2.6.1.1). Catalysed by aspartate aminotransferase: Abm4_1295, Abm4_1452.
